One subsystem of Prokaryote_Universal (emmamglass/reconstructor), a genome-scale metabolic model of an organism or community that the file does not name: 7 reactions.
The model file names no subsystems; reactions are grouped by the subsystem or pathway that their identifiers have in BiGG, VMH, KEGG or MetaCyc, so a group may be only a fragment of its pathway.

1. RXN-9884
   O2 + 3,4-dichlorocatechol -> 2 H+ + (2Z,4Z)-2,3-dichlohexa-2,4-diendioate  (cytosol)

2. RXN-9886
   (2Z,4Z)-2,3-dichlohexa-2,4-diendioate <-> Cl- + 5-chloro-4-carboxymethylene-but-2-en-4-olide  (cytosol)

3. RXN-9885
   NADH + 5-chloromaleylacetate <-> NAD + Cl- + Maleylacetate  (cytosol)

4. rxn48533_c
   2-chloro-2-(2-chloro-5-oxofuran-2-yl)acetate <-> H+ + Cl- + 5-chloro-4-carboxymethylene-but-2-en-4-olide  (cytosol)

5. RXN-9887
   H2O + 5-chloro-4-carboxymethylene-but-2-en-4-olide -> H+ + 5-chloromaleylacetate  (cytosol)

6. rxn43289_c
   NAD(P)+ + 5-chloro-3-oxoadipate <-> H+ + 5-chloromaleylacetate + NADH-P-OR-NOP  (cytosol)

7. rxn41454_c
   2-chloro-2-(2-chloro-5-oxofuran-2-yl)acetate <-> H+ + (2Z,4Z)-2,3-dichlohexa-2,4-diendioate  (cytosol)

Subsystem: 4,5-dichlorocatechol degradation